One subsystem of YT_bin_22_pep (JianfengLiu1/Biohydrogen_GEMs_iMeta), a genome-scale metabolic model of an organism or community that the file does not name: 5 reactions and 4 genes.
The model file names no subsystems; reactions are grouped by the subsystem or pathway that their identifiers have in BiGG, VMH, KEGG or MetaCyc, so a group may be only a fragment of its pathway.

reaction | equation | compartment | EC | gene rule | PMID
Alpha-glucuronidase, de-branching xylan | H2O + Xylan (4 backbone units, 1 glcur side chain) <=> D-Glucuronate + Xylotetraose | cytosol | - | YT_bin_22_GM002657 | -
Exo-xylosidase | 3 H2O + Xylotetraose <=> 4 D-Xylose | cytosol | - | YT_bin_22_GM001815 or YT_bin_22_GM002498 | -
Exo-xylosidase | 2 H2O + Xylotriose <=> 3 D-Xylose | cytosol | - | YT_bin_22_GM001815 or YT_bin_22_GM002498 | -
Exo-xylosidase | H2O + Xylobiose <=> 2 D-Xylose | cytosol | - | YT_bin_22_GM001815 or YT_bin_22_GM002498 | -
Xylanase (endo-acting) (extracellular) | H2O + Xylan (8 backbone units, 2 glcur side chain) => 2 Xylan (4 backbone units, 1 glcur side chain) | extracellular space | - | YT_bin_22_GM003139 | -

Genes: YT_bin_22_GM002657, YT_bin_22_GM001815, YT_bin_22_GM002498, YT_bin_22_GM003139

Subsystem: Xylan Metabolism